Cardiolipin Biosynthesis CL(i-13:0/20:0/a-21:0/22:0) (PW334766)

Organism: Mus musculus
Category: Metabolic
Propagated by homology from PW247977

Summary
Cardiolipin (CL) is an important component of the inner mitochondrial membrane where it constitutes about 20% of the total lipid composition. It is essential for the optimal function of numerous enzymes that are involved in mitochondrial energy metabolism (Wikipedia). Cardiolipin biosynthesis occurs mainly in the mitochondria, but there also exists an alternative synthesis route for CDP-diacylglycerol that takes place in the endoplasmic reticulum. This second route may supplement this pathway. All membrane-localized enzymes are coloured dark green in the image. First, dihydroxyacetone phosphate (or glycerone phosphate) from glycolysis is used by the cytosolic enzyme glycerol-3-phosphate dehydrogenase [NAD(+)] to synthesize sn-glycerol 3-phosphate. Second, the mitochondrial outer membrane enzyme glycerol-3-phosphate acyltransferase esterifies an acyl-group to the sn-1 position of sn-glycerol 3-phosphate to form 1-acyl-sn-glycerol 3-phosphate (lysophosphatidic acid or LPA). Third, the enzyme 1-acyl-sn-glycerol-3-phosphate acyltransferase converts LPA into phosphatidic acid (PA or 1,2-diacyl-sn-glycerol 3-phosphate) by esterifying an acyl-group to the sn-2 position of the glycerol backbone. PA is then transferred to the inner mitochondrial membrane to continue cardiolipin synthesis. Fourth, magnesium-dependent phosphatidate cytidylyltransferase catalyzes the conversion of PA into CDP-diacylglycerol. Fifth, CDP-diacylglycerol--glycerol-3-phosphate 3-phosphatidyltransferase synthesizes phosphatidylglycerophosphate (PGP). Sixth, phosphatidylglycerophosphatase and protein-tyrosine phosphatase dephosphorylates PGP to form phosphatidylglycerol (PG). Last, cardiolipin synthase catalyzes the synthesis of cardiolipin by transferring a phosphatidyl group from a second CDP-diacylglycerol to PG. It requires a divalent metal cation cofactor.

Reactions among these elements
1. Dihydroxyacetone phosphate + NADH => Glycerol 3-phosphate + NAD; enzyme: Glycerol-3-phosphate dehydrogenase [NAD(+)], cytoplasmic (Gpd1)
2. Isotridecanoyl-CoA + Glycerol 3-phosphate => Coenzyme A + LysoPA(i-13:0/0:0); enzyme: Glycerol-3-phosphate acyltransferase

Proteins
Glycerol-3-phosphate dehydrogenase [NAD(+)], cytoplasmic (Gpd1, P13707); Glycerol-3-phosphate dehydrogenase [NAD(+)], cytoplasmic (Gpd1, Q5DTS5); 1-Acyl-sn-glycerol-3-phosphate acyltransferase epsilon (Agpat5, Q9D1E8); 1-acyl-sn-glycerol-3-phosphate acyltransferase epsilon (Agpat5, Q8CGN6); Phosphatidate cytidylyltransferase 2 (Cds2, Q99L43); Phosphatidate cytidylyltransferase 2 (Cds2, Q6NSU1); CDP-diacylglycerol--glycerol-3-phosphate 3-phosphatidyltransferase, mitochondrial (Pgs1, Q8BHF7); CDP-diacylglycerol--glycerol-3-phosphate 3-phosphatidyltransferase, mitochondrial (Pgs1, Q8R4R7); Phosphatidylglycerophosphatase and protein-tyrosine phosphatase 1 (Ptpmt1, Q66GT5); Phosphatidylglycerophosphatase and protein-tyrosine phosphatase 1 (Ptpmt1, Q9D622); Glycerol-3-phosphate acyltransferase; Cardiolipin synthase

Genes in the diagram
Gpam, Crls1

Metabolites
Coenzyme A; Cytidine monophosphate; Cytidine triphosphate; Dihydroxyacetone phosphate; Eicosanoyl-CoA; Glycerol 3-phosphate; Hydrogen Ion; Isotridecanoyl-CoA; LysoPA(i-13:0/0:0); NAD; NADH; PG(16:0/16:0); Phosphate; Pyrophosphate; Water